Path2Models BMID000000141589: Tyrosine metabolism
Organism: Bartonella clarridgeiae (strain CIP 104772 / 73)
13 reactions and 3 genes.
The model assigns no subsystems; reactions are grouped by the KEGG pathway of their KEGG reaction, so a group may be only a fragment of its pathway. Arrows are two-way because the pipeline did not curate directions.

1. L-tyrosine:2-oxoglutarate aminotransferase, EC 2.6.1.1, 2.6.1.5, 2.6.1.57, 2.6.1.9
   2-oxoglutarate + L-tyrosine zwitterion ⇌ 3-(4-hydroxyphenyl)pyruvate + L-glutamate  (intracellular)
   Genes: BARCL_0344

2. L-Tyrosine:oxygen oxidoreductase (deaminating), EC 1.4.3.2
   H(+) + H2O + dioxygen + L-tyrosine zwitterion ⇌ H(+) + NH4(+) + 3-(4-hydroxyphenyl)pyruvate + hydrogen peroxide  (intracellular)
   Genes: BARCL_0344

3. L-tyrosine:pyruvate aminotransferase, EC 2.6.1.58
   pyruvate + L-tyrosine zwitterion ⇌ 3-(4-hydroxyphenyl)pyruvate + L-alanine zwitterion  (intracellular)
   Genes: BARCL_0344

4. R04895, EC 4.2.1.-
   2-oxohept-3-enedioate + H2O ⇌ 4-hydroxy-2-ketopimelate  (intracellular)

5. 4-hydroxy-2-oxo-heptandioate succinate semialdehyde-lyase (pyruvate-forming), EC 4.1.2.-, 4.1.2.n4
   4-oxobutanoate + pyruvate ⇌ 4-hydroxy-2-ketopimelate  (intracellular)

6. Succinate-semialdehyde:NADP+ oxidoreductase, EC 1.2.1.16, 1.2.1.79
   2 H(+) + succinate(2-) + NADPH ⇌ 4-oxobutanoate + H2O + NADP(+)  (intracellular)
   Genes: MetaCyc_GC2L_235_MONOMER

7. 5-carboxymethyl-2-hydroxymuconic-semialdehyde:NAD+ oxidoreductase, EC 1.1.1.312, 1.2.1.45, 1.2.1.60
   2 H(+) + NADH(2-) + (3E)-5-oxopent-3-ene-1,2,5-tricarboxylate ⇌ 5-Carboxymethyl-2-hydroxymuconic semialdehyde + H2O + NAD(+)  (intracellular)
   Genes: MetaCyc_GC2L_235_MONOMER

8. 3,4-Dihydroxyphenylacetate:oxygen 2,3-oxidoreductase (decyclizing), EC 1.13.11.15
   H(+) + 5-Carboxymethyl-2-hydroxymuconic semialdehyde ⇌ dioxygen + (3,4-dihydroxyphenyl)acetate  (intracellular)

9. 3,4-Dihydroxyphenylacetaldehyde:NAD+ oxidoreductase, EC 1.2.1.29, 1.2.1.3, 1.2.1.5
   2 H(+) + NADH(2-) + (3,4-dihydroxyphenyl)acetate ⇌ 3,4-dihydroxyphenylacetaldehyde + H2O + NAD(+)  (intracellular)
   Genes: MetaCyc_GC2L_235_MONOMER

10. 3,4-dihydroxyphenylethyleneglycol:NAD+ oxidoreductase, EC 1.1.1.1
   3,4-dihydroxyphenylethyleneglycol + NAD(+) ⇌ H(+) + NADH(2-) + 3,4-dihydroxymandelaldehyde  (intracellular)
   Genes: MetaCyc_GC2L_872_MONOMER

11. 3,4-Dihydroxymandelaldehyde:NAD+ oxidoreductase, EC 1.2.1.3, 1.2.1.5
   H(+) + H(+) + NADH(2-) + 3,4-dihydroxymandelate ⇌ 3,4-dihydroxymandelaldehyde + H2O + NAD(+)  (intracellular)
   Genes: MetaCyc_GC2L_235_MONOMER

12. 4-Hydroxyphenylethanol:NAD+ oxidoreductase, EC 1.1.1.1, 1.1.1.90
   H(+) + NADH(2-) + (4-hydroxyphenyl)acetaldehyde ⇌ 2-(4-hydroxyphenyl)ethanol + NAD(+)  (intracellular)
   Genes: MetaCyc_GC2L_872_MONOMER

13. 3-Methoxy-4-hydroxyphenylglycolaldehyde:NAD+ oxidoreductase, EC 1.2.1.3, 1.2.1.5
   2 H(+) + NADH(2-) + vanillylmandelate ⇌ 3-methoxy-4-hydroxyphenylglycolaldehyde + H2O + NAD(+)  (intracellular)
   Genes: MetaCyc_GC2L_235_MONOMER

Genes: BARCL_0344, MetaCyc_GC2L_235_MONOMER, MetaCyc_GC2L_872_MONOMER